# Biotin metabolism - Corynebacterium sp. NML98-0116
KEGG pathway corn00780
Organism: Corynebacterium sp. NML98-0116 (Prokaryotes > Bacteria > Actinomycetota > Corynebacterium)
Genes are placed on KEGG's reference pathway by orthology. The organism may not use every step.
Only part of this genome's gene assignments is listed here.
Class: Metabolism > Metabolism of cofactors and vitamins

[Reactions]
- Dethiobiotin => Biotin. Dethiobiotin + Sulfur donor + 2 S-Adenosyl-L-methionine + 2 e- + 2 H+ <=> Biotin + 2 L-Methionine + 2 5'-Deoxyadenosine (R01078, EC 2.8.1.6). Catalysed by biotin synthase: BJP05_09530.
- Biotin => Biotinyl-5'-AMP. ATP + Biotin <=> Diphosphate + Biotinyl-5'-AMP (R01074, EC 6.3.4.15). Catalysed by BirA family transcriptional regulator, biotin operon repressor / biotin---[acetyl-CoA-carboxylase] ligase: BJP05_08225.
- Biotinyl-5'-AMP => Holo-[carboxylase]. Biotinyl-5'-AMP + Apo-[carboxylase] <=> AMP + Holo-[carboxylase] (R05145, EC 6.3.4.15). Catalysed by BirA family transcriptional regulator, biotin operon repressor / biotin---[acetyl-CoA-carboxylase] ligase: BJP05_08225.
